One subsystem of bin25.mdl (vicru93/Community-scale-metabolic-modelling-in-AD), a genome-scale metabolic model of an organism or community that the file does not name: 8 reactions and 36 genes.
The model file names no subsystems; reactions are grouped by the subsystem or pathway that their identifiers have in BiGG, VMH, KEGG or MetaCyc, so a group may be only a fragment of its pathway.

1. biotin-carboxyl-carrier-protein:carbon-dioxide ligase (ADP-forming), EC 6.3.4.14
   ATP + H2CO3 + Holo-[carboxylase] → ADP + Phosphate + H+ + Carboxybiotin-carboxyl-carrier protein  (cytosol)
   Genes: bin25_SPAdes_re-assembly_contigs.fa_assembly.RAST.CDS.263 and bin25_SPAdes_re-assembly_contigs.fa_assembly.RAST.CDS.2413 and bin25_SPAdes_re-assembly_contigs.fa_assembly.RAST.CDS.263_mRNA

2. fatty-acid--CoA ligase (hexadecenoate), peroxisomal
   ATP + CoA + hexadecenoate → PPi + AMP + Hexadecenoyl-CoA  (cytosol)
   Genes: bin25_SPAdes_re-assembly_contigs.fa_assembly.RAST.CDS.1124 and bin25_SPAdes_re-assembly_contigs.fa_assembly.RAST.CDS.875 and bin25_SPAdes_re-assembly_contigs.fa_assembly.RAST.CDS.1124_mRNA and bin25_SPAdes_re-assembly_contigs.fa_assembly.RAST.CDS.497_mRNA and bin25_SPAdes_re-assembly_contigs.fa_assembly.RAST.CDS.493 and bin25_SPAdes_re-assembly_contigs.fa_assembly.RAST.CDS.493_mRNA and bin25_SPAdes_re-assembly_contigs.fa_assembly.RAST.CDS.1608_mRNA and bin25_SPAdes_re-assembly_contigs.fa_assembly.RAST.CDS.875_mRNA and bin25_SPAdes_re-assembly_contigs.fa_assembly.RAST.CDS.1709 and bin25_SPAdes_re-assembly_contigs.fa_assembly.RAST.CDS.1247 and bin25_SPAdes_re-assembly_contigs.fa_assembly.RAST.CDS.2255_mRNA and bin25_SPAdes_re-assembly_contigs.fa_assembly.RAST.CDS.1608 and bin25_SPAdes_re-assembly_contigs.fa_assembly.RAST.CDS.1247_mRNA and bin25_SPAdes_re-assembly_contigs.fa_assembly.RAST.CDS.497 and bin25_SPAdes_re-assembly_contigs.fa_assembly.RAST.CDS.1208 and bin25_SPAdes_re-assembly_contigs.fa_assembly.RAST.CDS.2304_mRNA and bin25_SPAdes_re-assembly_contigs.fa_assembly.RAST.CDS.1595_mRNA and bin25_SPAdes_re-assembly_contigs.fa_assembly.RAST.CDS.2304 and bin25_SPAdes_re-assembly_contigs.fa_assembly.RAST.CDS.1208_mRNA and bin25_SPAdes_re-assembly_contigs.fa_assembly.RAST.CDS.2150 and bin25_SPAdes_re-assembly_contigs.fa_assembly.RAST.CDS.1738 and bin25_SPAdes_re-assembly_contigs.fa_assembly.RAST.CDS.1026 and bin25_SPAdes_re-assembly_contigs.fa_assembly.RAST.CDS.2255 and bin25_SPAdes_re-assembly_contigs.fa_assembly.RAST.CDS.2319_mRNA and bin25_SPAdes_re-assembly_contigs.fa_assembly.RAST.CDS.1595 and bin25_SPAdes_re-assembly_contigs.fa_assembly.RAST.CDS.2150_mRNA and bin25_SPAdes_re-assembly_contigs.fa_assembly.RAST.CDS.1738_mRNA and bin25_SPAdes_re-assembly_contigs.fa_assembly.RAST.CDS.1653_mRNA and bin25_SPAdes_re-assembly_contigs.fa_assembly.RAST.CDS.1709_mRNA and bin25_SPAdes_re-assembly_contigs.fa_assembly.RAST.CDS.2319 and bin25_SPAdes_re-assembly_contigs.fa_assembly.RAST.CDS.1653

3. Palmitate:CoA ligase (AMP-forming), EC 6.2.1.3
   ATP + CoA + Palmitate → PPi + AMP + H+ + Palmitoyl-CoA  (cytosol)
   Genes: bin25_SPAdes_re-assembly_contigs.fa_assembly.RAST.CDS.1124 and bin25_SPAdes_re-assembly_contigs.fa_assembly.RAST.CDS.875 and bin25_SPAdes_re-assembly_contigs.fa_assembly.RAST.CDS.1124_mRNA and bin25_SPAdes_re-assembly_contigs.fa_assembly.RAST.CDS.497_mRNA and bin25_SPAdes_re-assembly_contigs.fa_assembly.RAST.CDS.493 and bin25_SPAdes_re-assembly_contigs.fa_assembly.RAST.CDS.493_mRNA and bin25_SPAdes_re-assembly_contigs.fa_assembly.RAST.CDS.1608_mRNA and bin25_SPAdes_re-assembly_contigs.fa_assembly.RAST.CDS.875_mRNA and bin25_SPAdes_re-assembly_contigs.fa_assembly.RAST.CDS.1709 and bin25_SPAdes_re-assembly_contigs.fa_assembly.RAST.CDS.1247 and bin25_SPAdes_re-assembly_contigs.fa_assembly.RAST.CDS.2255_mRNA and bin25_SPAdes_re-assembly_contigs.fa_assembly.RAST.CDS.1608 and bin25_SPAdes_re-assembly_contigs.fa_assembly.RAST.CDS.1247_mRNA and bin25_SPAdes_re-assembly_contigs.fa_assembly.RAST.CDS.497 and bin25_SPAdes_re-assembly_contigs.fa_assembly.RAST.CDS.1208 and bin25_SPAdes_re-assembly_contigs.fa_assembly.RAST.CDS.2304_mRNA and bin25_SPAdes_re-assembly_contigs.fa_assembly.RAST.CDS.1595_mRNA and bin25_SPAdes_re-assembly_contigs.fa_assembly.RAST.CDS.2304 and bin25_SPAdes_re-assembly_contigs.fa_assembly.RAST.CDS.1208_mRNA and bin25_SPAdes_re-assembly_contigs.fa_assembly.RAST.CDS.2150 and bin25_SPAdes_re-assembly_contigs.fa_assembly.RAST.CDS.1738 and bin25_SPAdes_re-assembly_contigs.fa_assembly.RAST.CDS.1026 and bin25_SPAdes_re-assembly_contigs.fa_assembly.RAST.CDS.2255 and bin25_SPAdes_re-assembly_contigs.fa_assembly.RAST.CDS.2319_mRNA and bin25_SPAdes_re-assembly_contigs.fa_assembly.RAST.CDS.1595 and bin25_SPAdes_re-assembly_contigs.fa_assembly.RAST.CDS.2150_mRNA and bin25_SPAdes_re-assembly_contigs.fa_assembly.RAST.CDS.1738_mRNA and bin25_SPAdes_re-assembly_contigs.fa_assembly.RAST.CDS.1653_mRNA and bin25_SPAdes_re-assembly_contigs.fa_assembly.RAST.CDS.1709_mRNA and bin25_SPAdes_re-assembly_contigs.fa_assembly.RAST.CDS.2319 and bin25_SPAdes_re-assembly_contigs.fa_assembly.RAST.CDS.1653

4. Malonyl-CoA:[acyl-carrier-protein] S-malonyltransferase, EC 2.3.1.86, 2.3.1.85, 2.3.1.39
   H+ + Malonyl-CoA + ACP ⇌ CoA + Malonyl-acyl-carrierprotein-  (cytosol)
   Genes: bin25_SPAdes_re-assembly_contigs.fa_assembly.RAST.CDS.88 and bin25_SPAdes_re-assembly_contigs.fa_assembly.RAST.CDS.88_mRNA

5. dodecanoyl-[acyl-carrier-protein]:malonyl-[acyl-carrier-protein] C-acyltransferase (decarboxylating), EC 2.3.1.86, 2.3.1.85, 2.3.1.179, 2.3.1.41, 2.3.1.180
   Dodecanoyl-ACP + Malonyl-acyl-carrierprotein- → 3-oxotetradecanoyl-acp + CO2 + ACP  (cytosol)

6. (3R)-3-Hydroxytetradecanoyl-[acyl-carrier-protein]:NADP+ oxidoreductase, EC 2.3.1.86, 2.3.1.85, 1.1.1.100
   NADPH + 3-oxotetradecanoyl-acp → NADP + HMA  (cytosol)

7. acetyl-CoA:[acyl-carrier-protein] S-acetyltransferase, EC 2.3.1.86, 2.3.1.85, 2.3.1.38, 2.3.1.179, 2.3.1.180
   Acetyl-CoA + ACP ⇌ CoA + Acetyl-ACP  (cytosol)
   Genes: bin25_SPAdes_re-assembly_contigs.fa_assembly.RAST.CDS.88 and bin25_SPAdes_re-assembly_contigs.fa_assembly.RAST.CDS.88_mRNA

8. Acyl-[acyl-carrier-protein]:malonyl-[acyl-carrier-protein] C-acyltransferase (decarboxylating), EC 2.3.1.86, 2.3.1.85, 2.3.1.179, 2.3.1.41, 2.3.1.180
   Malonyl-acyl-carrierprotein- + Acetyl-ACP → CO2 + Acetoacetyl-ACP + ACP  (cytosol)

Genes: bin25_SPAdes_re-assembly_contigs.fa_assembly.RAST.CDS.263, bin25_SPAdes_re-assembly_contigs.fa_assembly.RAST.CDS.2413, bin25_SPAdes_re-assembly_contigs.fa_assembly.RAST.CDS.263_mRNA, bin25_SPAdes_re-assembly_contigs.fa_assembly.RAST.CDS.88, bin25_SPAdes_re-assembly_contigs.fa_assembly.RAST.CDS.88_mRNA, bin25_SPAdes_re-assembly_contigs.fa_assembly.RAST.CDS.1124, bin25_SPAdes_re-assembly_contigs.fa_assembly.RAST.CDS.875, bin25_SPAdes_re-assembly_contigs.fa_assembly.RAST.CDS.1124_mRNA, bin25_SPAdes_re-assembly_contigs.fa_assembly.RAST.CDS.497_mRNA, bin25_SPAdes_re-assembly_contigs.fa_assembly.RAST.CDS.493, bin25_SPAdes_re-assembly_contigs.fa_assembly.RAST.CDS.493_mRNA, bin25_SPAdes_re-assembly_contigs.fa_assembly.RAST.CDS.1608_mRNA, bin25_SPAdes_re-assembly_contigs.fa_assembly.RAST.CDS.875_mRNA, bin25_SPAdes_re-assembly_contigs.fa_assembly.RAST.CDS.1709, bin25_SPAdes_re-assembly_contigs.fa_assembly.RAST.CDS.1247, bin25_SPAdes_re-assembly_contigs.fa_assembly.RAST.CDS.2255_mRNA, bin25_SPAdes_re-assembly_contigs.fa_assembly.RAST.CDS.1608, bin25_SPAdes_re-assembly_contigs.fa_assembly.RAST.CDS.1247_mRNA, bin25_SPAdes_re-assembly_contigs.fa_assembly.RAST.CDS.497, bin25_SPAdes_re-assembly_contigs.fa_assembly.RAST.CDS.1208, bin25_SPAdes_re-assembly_contigs.fa_assembly.RAST.CDS.2304_mRNA, bin25_SPAdes_re-assembly_contigs.fa_assembly.RAST.CDS.1595_mRNA, bin25_SPAdes_re-assembly_contigs.fa_assembly.RAST.CDS.2304, bin25_SPAdes_re-assembly_contigs.fa_assembly.RAST.CDS.1208_mRNA, bin25_SPAdes_re-assembly_contigs.fa_assembly.RAST.CDS.2150, bin25_SPAdes_re-assembly_contigs.fa_assembly.RAST.CDS.1738, bin25_SPAdes_re-assembly_contigs.fa_assembly.RAST.CDS.1026, bin25_SPAdes_re-assembly_contigs.fa_assembly.RAST.CDS.2255, bin25_SPAdes_re-assembly_contigs.fa_assembly.RAST.CDS.2319_mRNA, bin25_SPAdes_re-assembly_contigs.fa_assembly.RAST.CDS.1595, bin25_SPAdes_re-assembly_contigs.fa_assembly.RAST.CDS.2150_mRNA, bin25_SPAdes_re-assembly_contigs.fa_assembly.RAST.CDS.1738_mRNA, bin25_SPAdes_re-assembly_contigs.fa_assembly.RAST.CDS.1653_mRNA, bin25_SPAdes_re-assembly_contigs.fa_assembly.RAST.CDS.1709_mRNA, bin25_SPAdes_re-assembly_contigs.fa_assembly.RAST.CDS.2319, bin25_SPAdes_re-assembly_contigs.fa_assembly.RAST.CDS.1653

Subsystem: Fatty acid biosynthesis